Reactions with no subsystem in Bifidobacterium parmae (part 2 of 2)
Subsystem of 361854.0 (lanl/friendlyNets), a genome-scale metabolic model of Bifidobacterium parmae. It holds 208 reactions and 178 genes.

reaction | equation | compartment | EC | gene rule | PMID
Methyltransferase | S-Adenosyl-L-methionine + Tetrahydropteroyltri-L-glutamate -> S-Adenosyl-homocysteine + 5-Methyltetrahydropteroyltri-L-glutamate + H+ | cytosol | 2.1.1.- | WP_101623210.1 | -
S-adenosyl-L-methionine:(E)-prop-1-ene-1,2,3-tricarboxylate 2'-O-methyltransferase | trans-Aconitate + S-Adenosyl-L-methionine <-> (E)-3-(Methoxycarbonyl)pent-2-enedioate + S-Adenosyl-homocysteine | cytosol | 2.1.1.144 | WP_101622944.1 | -
CDP-diacylglycerol synthetase (n-C14:1) | 1,2-ditetradec-7-enoyl-sn-glycerol 3-phosphate + CTP -> CDP-1,2-ditetradec-7-enoylglycerol + PPi + H+ | cytosol | 2.7.7.41 | WP_101623072.1 | -
dihydroorotic acid (menaquinone-8) | S-Dihydroorotate + Menaquinone 8 -> Orotate + Menaquinol 8 | cytosol | 1.3.3.1 | WP_101622017.1 | -
13-methyl-3-oxo-tetra-decanoyl-ACP:NADP+ oxidoreductase | 13-methyl-3-oxo-tetra-decanoyl-ACP + NADPH + H+ <-> 13-methyl-3-hydroxy-tetra-decanoyl-ACP + NADP | cytosol | 1.1.1.0 | WP_101621768.1 | -
8-methyl-3-oxo-nonanoyl-ACP:NADP+ oxidoreductase | 8-methyl-3-oxo-nonanoyl-ACP + NADPH + H+ <-> 8-methyl-3-hydroxy-nonanoyl-ACP + NADP | cytosol | 1.1.1.0 | WP_101621768.1 | -
NAD kinase (dTTP) | TTP + NAD -> dTDP + NADP + H+ | cytosol | 2.7.1.23 | WP_207764529.1 | -
methionyl aminopeptidase | gly-pro-L + H2O -> Glycine + L-Proline | cytosol | - | WP_101621902.1 or WP_101621902.1 or WP_101622538.1 or WP_101621403.1 | -
FACOAL150(anteiso) | fa4 + ATP + CoA -> fa4coa + PPi + AMP | cytosol | 6.2.1.3 | WP_101622743.1 or WP_101623078.1 or WP_101622607.1 or WP_101622742.1 | -
isotetradecanoyl-phosphatidate cytidylyltransferase | 1,2-diisotetradecanoyl-sn-glycerol 3-phosphate + CTP -> CDP-1,2-diisotetradecanoylglycerol + PPi + H+ | cytosol | 2.7.7.41 | WP_101623072.1 | -
lactate oxidation | L-Lactate + Ubiquinone-8 -> Ubiquinol-8 + Pyruvate | cytosol | 1.1.2.3 | WP_101622629.1 or WP_101622728.1 or WP_101622945.1 | -
4-methyl-3-oxo-pentanoyl-ACP:NADP+ oxidoreductase | 4-methyl-3-oxo-pentanoyl-ACP + NADPH + H+ <-> 4-methyl-3-hydroxy-pentanoyl-ACP + NADP | cytosol | 1.1.1.0 | WP_101621768.1 | -
10-methyl-3-oxo-undecanoyl-ACP:NADP+ oxidoreductase | 10-methyl-3-oxo-undecanoyl-ACP + NADPH + H+ <-> 10-methyl-3-hydroxy-undecanoyl-ACP + NADP | cytosol | 1.1.1.0 | WP_101621768.1 | -
5-methyl-3-oxo-hexanoyl-ACP:NADP+ oxidoreductase | 5-methyl-3-oxo-hexanoyl-ACP + NADPH + H+ <-> 5-methyl-3-hydroxy-hexanoyl-ACP + NADP | cytosol | 1.1.1.0 | WP_101621768.1 | -
Undecaprenyl-diphospho-N-acetylmuramoyl-(N-acetylglucosamine)- | Undecaprenyl-diphospho-N-acetylmuramoyl-(N-acetylglucosamine)-L-alanyl-D-glutamyl-L-lysyl-D-alanyl-D-alanine + ATP + NH3 -> Undecaprenyl-diphospho-N-acetylmuramoyl-(N-acetylglucosamine)-L-alanyl-D-glutaminyl-L-lysyl-D-alanyl-D-alanine + ADP + Phosphate + H+ | cytosol | 6.3.1.2 | WP_101621668.1 or WP_034526510.1 | -
guanylate kinase (GMP:dATP) | dATP + H+ + GMP <-> dADP + GDP | cytosol | - | WP_133125395.1 | -
Isomaltose 6-alpha-D-glucanohydrolase | Brachiose + H2O -> 2 D-Glucose | cytosol | 3.2.1.10 | WP_101622193.1 | -
RNA transcription | -> RNA transcription | cytosol | - | (WP_101621339.1 or WP_101621338.1) and WP_101622154.1 and WP_101621811.1 and WP_101622821.1 and WP_101622007.1 and (WP_101621339.1 or WP_101621338.1) and WP_101622013.1 | -
murein D,D-carboxypeptidase (murein5p4p) (periplasm) | two linked disacharide pentapeptide and tetrapeptide murein units (uncrosslinked, middle of chain) + H2O <-> D-Alanine + two linked disacharide tetrapeptide murein units (uncrosslinked, middle of chain) | cytosol | 3.4.16.4 | WP_165784936.1 or WP_101622971.1 or WP_101621329.1 | -
murein D,D-carboxypeptidase (murein5px4p) (periplasm) | two disacharide linked murein units, pentapeptide crosslinked tetrapeptide (A2pm->D-ala) (middle of chain) + H2O <-> D-Alanine + two disacharide linked murein units, tetrapeptide corsslinked tetrapeptide (A2pm->D-ala) (middle of chain) | cytosol | 3.4.16.4 | WP_165784936.1 or WP_101622971.1 or WP_101621329.1 | -
D-alanine-poly(phosphoribitol) ligase | 45 ATP + 45 D-Alanine + Prenol-45n teichoic acid -> Prenol-45n teichoic acid-alanine substituted + 45 PPi + 45 AMP + 90 H+ | cytosol | 6.1.1.13 | - | -
stearoyl-lipoteichoic acid synthesis (n=24), unlinked, D-alanine substituted | 24 ATP + 24 D-Alanine + Stearoyllipoteichoic acid (n=24), linked, unsubstituted -> 24 PPi + 24 AMP + 48 H+ + Stearoyllipoteichoic acid (n=24), linked, D-alanine substituted | cytosol | - | - | -
murein D,D-endopeptidase (murein4px4p) (periplasm) | two disacharide linked murein units, tetrapeptide corsslinked tetrapeptide (A2pm->D-ala) (middle of chain) + H2O <-> two linked disacharide tetrapeptide murein units (uncrosslinked, middle of chain) | cytosol | - | WP_165784936.1 or WP_101622971.1 or WP_101621329.1 | -
Lysophospholipase L1 (2-acylglycerophosphotidate, n-C14:1) (periplasm) | 1-tetradec-7-enoyl-sn-glycerol 3-phosphate + H2O -> tetradecenoate + 2 H+ + Glycerol-3-phosphate | cytosol | 3.1.1.5 | WP_101621857.1 | -
CDP-diacylglycerol synthetase (n-C12:0) | 1,2-didodecanoyl-sn-glycerol 3-phosphate + CTP -> CDP-1,2-didodecanoylglycerol + PPi + H+ | cytosol | 2.7.7.41 | WP_101623072.1 | -
7-methyl-3-oxo-octanoyl-ACP:NADP+ oxidoreductase | 7-methyl-3-oxo-octanoyl-ACP + NADPH + H+ <-> 7-methyl-3-hydroxy-octanoyl-ACP + NADP | cytosol | 1.1.1.0 | WP_101621768.1 | -
aldehyde dehydrogenase (aminoacetaldehyde, NAD) | Aminoacetaldehyde + H2O + NAD -> NADH + Glycine + 2 H+ | cytosol | - | WP_101622058.1 | -
Acetyl-CoA:maltose O-acetyltransferase | Acetyl-CoA + Maltose -> Acetyl-maltose + CoA | cytosol | 2.3.1.79 | WP_101622513.1 | -
aminopeptidase | Ala-Leu + H2O -> L-Alanine + L-Leucine | cytosol | 3.4.13.18 | WP_101621902.1 or WP_101621902.1 or WP_101622538.1 or WP_101621403.1 | -
FACOAL170(anteiso) | fa12 + ATP + CoA -> fa12coa + PPi + AMP | cytosol | 6.2.1.3 | WP_101622743.1 or WP_101623078.1 or WP_101622607.1 or WP_101622742.1 | -
Protein biosynthesis | -> Protein biosynthesis | cytosol | - | WP_034527117.1 or (WP_101623271.1 and WP_101621279.1 and WP_101621689.1 and WP_034528805.1 and WP_101621793.1 and WP_034527148.1 and WP_034527305.1 and WP_034527102.1 and WP_034527270.1 and WP_034527275.1 and WP_101623076.1 and (WP_101622351.1 or WP_003814530.1) and WP_101622695.1 and WP_101622989.1 and WP_034527264.1 and WP_034527187.1 and WP_101623269.1 and WP_034527297.1 and (WP_101621787.1 or WP_101622354.1) and WP_034526016.1 and WP_003814508.1 and WP_003808013.1 and WP_101622275.1 and WP_101622567.1 and WP_034527320.1 and WP_101622262.1 and WP_101621609.1 and WP_101621748.1 and WP_034527288.1 and WP_101622274.1 and WP_034525651.1 and WP_101622283.1 and WP_101621872.1 and WP_034527316.1 and WP_101622276.1 and WP_101622004.1 and WP_101621932.1 and WP_101622005.1 and WP_101622599.1 and WP_101622002.1 and WP_101622789.1 and (WP_101622350.1 or WP_223261673.1) and (WP_133125422.1 or WP_101623100.1) and WP_034527300.1 and WP_101622041.1 and WP_034526172.1 and WP_034527291.1 and WP_101621795.1 and WP_034527119.1 and WP_034527278.1 and WP_034527281.1 and WP_101622285.1 and (WP_003814578.1 or WP_101622353.1) and WP_034526982.1 and WP_101621641.1 and WP_034527929.1 and WP_084686093.1 and WP_101622008.1 and WP_101623104.1 and WP_101621977.1 and (WP_101622352.1 or WP_034526683.1) and (WP_101622349.1 or WP_034529605.1) and WP_003825774.1 and WP_101621642.1 and WP_034527262.1 and WP_101622003.1 and WP_101621270.1 and WP_034527294.1 and WP_034527101.1 and WP_034527286.1) or WP_101621482.1 or WP_101622748.1 | -
fatty-acid-CoA thioesterase (tetradecenoate) | Tetradecenoyl-CoA + H2O -> CoA + 2 H+ + tetradecenoate | cytosol | - | WP_101621359.1 | -
14-methyl-3-oxo-pentadecanoyl-ACP:NADP+ oxidoreductase | 14-methyl-3-oxo-pentadecanoyl-ACP + NADPH + H+ <-> 14-methyl-3-hydroxy-pentadecanoyl-ACP + NADP | cytosol | 1.1.1.0 | WP_101621768.1 | -
polyphosphate kinase | ATP + Phosphate <-> ADP + PPi | cytosol | 2.7.4.1 | WP_101622241.1 | -
6-methyl-3-oxo-octanoyl-ACP:NADP+ oxidoreductase | 6-methyl-3-oxo-octanoyl-ACP + NADPH + H+ <-> 6-methyl-3-hydroxy-octanoyl-ACP + NADP | cytosol | 1.1.1.0 | WP_101621768.1 | -
aldehyde dehydrogenase (glyoxylate, NAD) | Glyoxalate + H2O + NAD <-> Oxalate + NADH + 2 H+ | cytosol | - | WP_101622058.1 | -
Octodecanoyl-ACP:NADP+ oxidoreductase (A-specific) | trans-Octodec-2-enoyl-ACP + NADPH + H+ -> Octodecanoyl-ACP + NADP | cytosol | 1.3.1.0 | WP_101621446.1 | -
CDP-diacylglycerol synthetase (n-C16:1) | 1,2-dihexadec-9-enoyl-sn-glycerol 3-phosphate + CTP -> CDP-1,2-dihexadec-9-enoylglycerol + PPi + H+ | cytosol | 2.7.7.41 | WP_101623072.1 | -
anteisopentadecanoyl-phosphatidate cytidylyltransferase | 1,2-dianteisopentadecanoyl-sn-glycerol 3-phosphate + CTP -> PPi + H+ + CDP-1,2-dianteisopentadecanoylglycerol | cytosol | 2.7.7.41 | WP_101623072.1 | -
N-Acetyl-D-glucosamine(anhydrous)N-Acetylmuramyl-tripeptide amidase | N-Acetyl-D-glucosamine(anhydrous)N-Acetylmuramyl-tripeptide + H2O <-> L-alanine-D-glutamate-meso-2,6-diaminoheptanedioate + N-Acetyl-D-glucosamine(anhydrous)N-Acetylmuramic acid | cytosol | - | WP_133125473.1 or WP_133125408.1 or WP_133125413.1 or WP_243394414.1 or WP_133125414.1 or WP_165784930.1 | -
anhydrous-N-Acetylmuramyl-tripeptide amidase | 1,6-anhydrous-N-Acetylmuramyl-tripeptide + H2O <-> 1,6-anhydrous-N-Acetylmuramate + L-alanine-D-glutamate-meso-2,6-diaminoheptanedioate | cytosol | - | WP_133125473.1 or WP_133125408.1 or WP_133125413.1 or WP_243394414.1 or WP_133125414.1 or WP_165784930.1 | -
anhydrous-N-Acetylmuramyl-tetrapeptide amidase | 1,6-anhydrous-N-Acetylmuramyl-tetrapeptide + H2O <-> L-alanine-D-glutamate-meso-2,6-diaminoheptanedioate-D-alanine + 1,6-anhydrous-N-Acetylmuramate | cytosol | - | WP_133125473.1 or WP_133125408.1 or WP_133125413.1 or WP_243394414.1 or WP_133125414.1 or WP_165784930.1 | -
N-Acetyl-D-glucosamine(anhydrous)N-Acetylmuramyl-tetrapeptide amidase | N-Acetyl-D-glucosamine(anhydrous)N-Acetylmuramyl-tetrapeptide + H2O <-> L-alanine-D-glutamate-meso-2,6-diaminoheptanedioate-D-alanine + N-Acetyl-D-glucosamine(anhydrous)N-Acetylmuramic acid | cytosol | - | WP_133125473.1 or WP_133125408.1 or WP_133125413.1 or WP_243394414.1 or WP_133125414.1 or WP_165784930.1 | -
12-methyl-3-oxo-tetra-decanoyl-ACP:NADP+ oxidoreductase | 12-methyl-3-oxo-tetra-decanoyl-ACP + NADPH + H+ <-> 12-methyl-3-hydroxy-tetra-decanoyl-ACP + NADP | cytosol | 1.1.1.0 | WP_101621768.1 | -
Lysophospholipase L2 (2-acylglycerophosphoglycerol, n-C14:1) | 2-Acyl-sn-glycero-3-phosphoglycerol tetradec-7-enoyl + H2O -> H+ + Glycerophosphoglycerol + tetradecenoate | cytosol | 3.1.1.5 | WP_101621857.1 | -
14-methyl-3-oxo-hexa-decanoyl-ACP:NADP+ oxidoreductase | 14-methyl-3-oxo-hexa-decanoyl-ACP + NADPH + H+ <-> 14-methyl-3-hydroxy-hexa-decanoyl-ACP + NADP | cytosol | 1.1.1.0 | WP_101621768.1 | -
NADH:hydrogen-peroxide oxidoreductase | NADH + H2O2 + H+ -> 2 H2O + NAD | cytosol | 1.11.1.1 | WP_101623289.1 or WP_207764539.1 or WP_133125476.1 | -
1-Deoxy-D-xylulose kinase | 1-Deoxy-D-xylulose + ATP -> ADP + H+ + 1-deoxy-D-xylulose5-phosphate | cytosol | 2.7.1.- | WP_101621828.1 | -
Maltodextrin glucosidase (dextrin) | Dextrin + 5 H2O -> 6 D-Glucose | cytosol | - | WP_101622193.1 | -
11-methyl-3-oxo-dodecanoyl-ACP:NADP+ oxidoreductase | 11-methyl-3-oxo-dodecanoyl-ACP + NADPH + H+ <-> 11-methyl-3-hydroxy-dodecanoyl-ACP + NADP | cytosol | 1.1.1.0 | WP_101621768.1 | -
15-methyl-3-oxo-hexa-decanoyl-ACP:NADP+ oxidoreductase | 15-methyl-3-oxo-hexa-decanoyl-ACP + NADPH + H+ <-> 15-methyl-3-hydroxy-hexa-decanoyl-ACP + NADP | cytosol | 1.1.1.0 | WP_101621768.1 | -
myristoyl-CoA hydrolase | Myristoyl-CoA + H2O -> CoA + H+ + Myristic acid | cytosol | 3.1.2.2 | WP_101621359.1 | -
1-octadec-7-enoyl-sn-glycerol 3-phosphate O-acyltransferase (n-C18:1) | Octadecenoyl-ACP + H+ + 1-octadec-11-enoyl-sn-glycerol 3-phosphate -> 1,2-dioctadec-11-enoyl-sn-glycerol 3-phosphate + ACP | cytosol | 2.3.1.51 | WP_101621987.1 or WP_101622817.1 | -
CDP-diacylglycerol synthetase (n-C18:1) | CTP + 1,2-dioctadec-11-enoyl-sn-glycerol 3-phosphate -> PPi + H+ + CDP-1,2-dioctadec-11-enoylglycerol | cytosol | 2.7.7.41 | WP_101623072.1 | -
anteisoheptadecanoyl-phosphatidate cytidylyltransferase | 1,2-dianteisoheptadecanoyl-sn-glycerol 3-phosphate + CTP -> CDP-1,2-dianteisoheptadecanoylglycerol + PPi + H+ | cytosol | 2.7.7.41 | WP_101623072.1 | -
3-Oxooctodecanoyl-ACP:malonyl-[acyl-carrier-protein] C-acyltransferase (decarboxylating) | hexadecanoyl-acp + Malonyl-acyl-carrierprotein- -> CO2 + ACP + 3-Oxooctodecanoyl-ACP | cytosol | 2.3.1.0 | WP_101621446.1 | -
3-Hydroxyoctodecanoyl-ACP:NADP+ oxidoreductase | 3-Oxooctodecanoyl-ACP + NADPH + H+ <-> 3-Hydroxyoctodecanoyl-ACP + NADP | cytosol | 1.1.1.0 | WP_101621446.1 or WP_101621768.1 | -
L-Lactate dehydrogenase (menaquinone) | L-Lactate + Menaquinone 8 -> Pyruvate + Menaquinol 8 | cytosol | 1.1.2.3 | WP_101622629.1 or WP_101622728.1 or WP_101622945.1 | -
9-methyl-3-oxo-decanoyl-ACP:NADP+ oxidoreductase | 9-methyl-3-oxo-decanoyl-ACP + NADPH + H+ <-> 9-methyl-3-hydroxy-decanoyl-ACP + NADP | cytosol | 1.1.1.0 | WP_101621768.1 | -
Lysophospholipase L2 (2-acylglycerophosphoethanolamine, n-C14:1) | 2-Acyl-sn-glycero-3-phosphoethanolamine tetradec-7-enoyl + H2O -> H+ + Glycerophosphoethanolamine + tetradecenoate | cytosol | 3.1.1.5 | WP_101621857.1 | -
FACOAL140(ISO) | fa1 + ATP + CoA -> fa1coa + PPi + AMP | cytosol | 6.2.1.3 | WP_101622743.1 or WP_101623078.1 or WP_101622607.1 or WP_101622742.1 | -
CDP-diacylglycerol synthetase (n-C16:0) | 1,2-dihexadecanoyl-sn-glycerol 3-phosphate + CTP -> PPi + H+ + CDP-1,2-dihexadecanoylglycerol | cytosol | 2.7.7.41 | WP_101623072.1 | -
FACOAL170(ISO) | fa11 + ATP + CoA -> fa11coa + PPi + AMP | cytosol | 6.2.1.3 | WP_101622743.1 or WP_101623078.1 or WP_101622607.1 or WP_101622742.1 | -
Lysophospholipase L1 (2-acylglycerophosphoethanolamine, n-C18:0) (periplasm) | H2O + H+ + L-2-Lysophosphatidylethanolamine -> Glycerophosphoethanolamine + ocdca | cytosol | 3.1.1.5 | WP_101621857.1 | -
FACOAL150(ISO) | fa3 + ATP + CoA -> fa3coa + PPi + AMP | cytosol | 6.2.1.3 | WP_101622743.1 or WP_101623078.1 or WP_101622607.1 or WP_101622742.1 | -
isopentadecanoyl-phosphatidate cytidylyltransferase | 1,2-diisopentadecanoyl-sn-glycerol 3-phosphate + CTP -> PPi + H+ + CDP-1,2-diisopentadecanoylglycerol | cytosol | 2.7.7.41 | WP_101623072.1 | -
3-Hydroxy-2-methylpropanoate:NAD+ oxidoreductase | 3-Hydroxyisobutyrate + NAD <-> 3-Oxo-2-methylpropanoate + NADH + H+ | cytosol | 1.1.1.31 | WP_101622942.1 | -
Dihydrolipoamide:NAD+ oxidoreductase | Dihydrolipoamide + NAD <-> Lipoamide + NADH + H+ | cytosol | 1.8.1.4 | WP_101621684.1 | -
Lysophospholipase L2 (2-acylglycerophosphotidate, n-C14:1) | 2-tetradec-7-enoyl-sn-glycerol 3-phosphate + H2O -> 2 H+ + Glycerol-3-phosphate + tetradecenoate | cytosol | 3.1.1.5 | WP_101621857.1 | -
murein D,D-endopeptidase (murein4px4px4p) (periplasm) | three disacharide linked murein units (tetrapeptide crosslinked tetrapeptide (A2pm->D-ala) & tetrapeptide corsslinked tetrapeptide (A2pm->D-ala)) (middle of chain) + H2O <-> three disacharide linked murein units (tetrapeptide crosslinked tetrapeptide (A2pm->D-ala), one uncrosslinked tetrapaptide) (middle of chain) | cytosol | - | WP_165784936.1 or WP_101622971.1 or WP_101621329.1 | -
6-methyl-3-oxo-heptanoyl-ACP:NADP+ oxidoreductase | 6-methyl-3-oxo-heptanoyl-ACP + NADPH + H+ <-> 6-methyl-3-hydroxy-heptanoyl-ACP + NADP | cytosol | 1.1.1.0 | WP_101621768.1 | -
Undecaprenyl-diphospho-N-acetylmuramoyl-(N-acetylglucosamine)- | ATP + NH3 + Undecaprenyl-diphospho-N-acetylmuramoyl--N-acetylglucosamine-L-ala-D-glu-meso-2-6-diaminopimeloyl-D-ala-D-ala -> Undecaprenyl-diphospho-N-acetylmuramoyl-(N-acetylglucosamine)-L-alanyl-D-glutaminyl-meso-2,6-diaminopimeloyl-D-alanyl-D-alanine + ADP + Phosphate + H+ | cytosol | 6.3.1.2 | WP_101621668.1 or WP_034526510.1 | -
8-methyl-3-oxo-decanoyl-ACP:NADP+ oxidoreductase | 8-methyl-3-oxo-decanoyl-ACP + NADPH + H+ <-> 8-methyl-3-hydroxy-decanoyl-ACP + NADP | cytosol | 1.1.1.0 | WP_101621768.1 | -
4-methyl-3-oxo-hexanoyl-ACP:NADP+ oxidoreductase | 4-methyl-3-oxo-hexanoyl-ACP + NADPH + H+ <-> 4-methyl-3-hydroxy-hexanoyl-ACP + NADP | cytosol | 1.1.1.0 | WP_101621768.1 | -
Ferredoxin:NADP+ oxidoreductase | Reducedferredoxin + NADP + H+ <-> Oxidizedferredoxin + NADPH | cytosol | 1.18.1.2 | WP_165784826.1 | -
4-amino-2-methyl-5-phosphomethylpyrimidine synthetase | H2O + NAD + AIR <-> NADH + 2 Formate + 4 H+ + 4-Amino-5-phosphomethyl-2-methylpyrimidine | cytosol | - | WP_101622088.1 | -
isoheptadecanoyl-phosphatidate cytidylyltransferase | 1,2-diisoheptadecanoyl-sn-glycerol 3-phosphate + CTP -> PPi + H+ + CDP-1,2-diisoheptadecanoylglycerol | cytosol | 2.7.7.41 | WP_101623072.1 | -
10-methyl-3-oxo-dodecanoyl-ACP:NADP+ oxidoreductase | 10-methyl-3-oxo-dodecanoyl-ACP + NADPH + H+ <-> 10-methyl-3-hydroxy-dodecanoyl-ACP + NADP | cytosol | 1.1.1.0 | WP_101621768.1 | -
12-methyl-3-oxo-tridecanoyl-ACP:NADP+ oxidoreductase | 12-methyl-3-oxo-tridecanoyl-ACP + NADPH + H+ <-> 12-methyl-3-hydroxy-tridecanoyl-ACP + NADP | cytosol | 1.1.1.0 | WP_101621768.1 | -
polyphosphate kinase | ATP + PPi + H+ <-> ADP + Triphosphate | cytosol | 2.7.4.1 | WP_101622241.1 | -
adenylate kinase (Inorganic triphosphate) | Triphosphate + AMP <-> ADP + PPi | cytosol | - | WP_101622006.1 | -
(S)-2-Aceto-2-hydroxybutanoate pyruvate-lyase (carboxylating) | 2-Oxobutyrate + 2-Hydroxyethyl-ThPP <-> TPP + 2-Aceto-2-hydroxybutanoate | cytosol | 2.2.1.6 | WP_034530113.1 and WP_101621788.1 | -
rxn04132 | 5-Hydroxyisourate + H2O -> CO2 + H+ + (R)-Allantoin | cytosol | - | - | -
rxn04133 | H2O + 5-Hydroxyisourate -> Allantoin + CO2 + H+ | cytosol | - | - | -
RXN-13329 | NH3 + Glyoxalate -> H2O + Iminoglycine | cytosol | - | - | -
rxn12008 | all-trans-Heptaprenyl diphosphate + Isopentenyldiphosphate -> PPi + H+ + Farnesylfarnesylgeraniol | cytosol | 2.5.1.- | - | -
O-Succinylbenzoyl-CoA 1,4-dihydroxy-2-naphthoate-lyase | Succinylbenzoyl-CoA -> CoA + 1-4-Dihydroxy-2-naphthoate | cytosol | 4.1.3.36 | - | -
TECA4S | 30 UDP-N-acetyl-D-galactosamine + H2O + 30 UDP-glucose -> 30 UDP + 30 H+ + 30 UMP + tcam | cytosol | - | - | -
NCAIR synthetase and NCAIR mutase | ATP + H2CO3 + AIR -> ADP + Phosphate + H+ + 5'-Phosphoribosyl-4-carboxy-5-aminoimidazole | cytosol | - | - | -
Hydrogen sulfide oxidation | 2 O2 + H2S -> Sulfate + H+ | cytosol | - | - | -
stearoyl-UDP-glucosyltransferase (monoglucosyl) | 1,2-Diacyl-sn-glycerol dioctadecanoyl + UDP-glucose -> Monoglucosyl-1,2 distearoylglycerol + UDP | cytosol | - | - | -
stearoyl-UDP-glucosyltransferase (diglucosyl) | UDP-glucose + Monoglucosyl-1,2 distearoylglycerol -> UDP + Diglucosyl-1,2 distearoylglycerol | cytosol | - | - | -
stearoyl-lipoteichoic acid synthesis (n=24), linked, unsubstituted | 24 CDPglycerol + Diglucosyl-1,2 distearoylglycerol -> 24 CMP + 24 H+ + Stearoyllipoteichoic acid (n=24), linked, unsubstituted | cytosol | 2.7.8.12 | - | -
stearoyl-lipoteichoic acid synthesis (n=24), linked, N-acetylglucosamine substituted | 24 UDP-N-acetylglucosamine + Stearoyllipoteichoic acid (n=24), linked, unsubstituted -> 24 UDP + Stearoyllipoteichoic acid (n=24), linked, N-acetyl-D-glucosamine | cytosol | 2.7.8.- | - | -
stearoyl-lipoteichoic acid synthesis (n=24), linked, glucose substituted | 24 UDP-glucose + Stearoyllipoteichoic acid (n=24), linked, unsubstituted -> 24 UDP + Stearoyllipoteichoic acid (n=24), linked, glucose substituted | cytosol | 2.4.1.52 | - | -
fumarate reductase | Fumarate + 2-Demethylmenaquinol 8 -> Succinate + 2-Demethylmenaquinone 8 | cytosol | 1.3.99.1 | - | -
diacylglycerol kinase (n-C18:0) | ATP + 1,2-Diacyl-sn-glycerol dioctadecanoyl -> ADP + 1,2-dioctadecanoyl-sn-glycerol 3-phosphate | cytosol | 2.7.1.107 | - | -
CDP-diacylglycerol synthetase (n-C18:0) | 1,2-dioctadecanoyl-sn-glycerol 3-phosphate + CTP -> CDP-1,2-dioctadecanoylglycerol + PPi + H+ | cytosol | 2.7.7.41 | WP_101623072.1 | -
Adenosine 3',5'-bisphosphate 3'-phosphohydrolase | H2O + Adenosine 3-5-bisphosphate -> Phosphate + AMP | cytosol | 3.1.3.7 | - | -
CDP-glycerol:poly(glycerophosphate) glycerophosphotransferase | 45 CDPglycerol + N-Acetyl-beta-D-mannosaminyl-1,4-N-acetyl-D- glucosaminyldiphosphoundecaprenol -> 45 CMP + 45 H+ + Prenol-45n teichoic acid | cytosol | 2.7.8.12 | - | -
Poly(glycerol-phosphate) alpha-glucosyltransferase | Prenol-45n teichoic acid + 45 UDP-glucose -> 45 UDP + Prenol-45n teichoic acid-glucose substituted | cytosol | 2.4.1.52 | - | -
CYSTATHIONASE-RXN | H2O + (2R)-2-azaniumyl-4-{[(2R)-2-azaniumyl-2-carboxylatoethyl]sulfanyl}butanoate -> L-Cysteine + L-Homoserine | cytosol | - | - | -
4-amino-2-methyl-5-phosphomethylpyrimidine synthetase | H2O + AIR -> 2 Formate + 4 H+ + 4-Amino-5-phosphomethyl-2-methylpyrimidine | cytosol | - | - | -
biotin-carboxyl-carrier-protein:carbon-dioxide ligase (ADP-forming) | H2CO3 + Holo-[carboxylase] + ATP -> Carboxybiotin-carboxyl-carrier protein + ADP + Phosphate + H+ | cytosol | 6.3.4.14 | (WP_101622268.1 or WP_101621444.1) and (WP_101622268.1 or WP_101621444.1) | -
Acetyl-CoA:carbon-dioxide ligase (ADP-forming) | Acetyl-CoA + Carboxybiotin-carboxyl-carrier protein -> Malonyl-CoA + Holo-[carboxylase] | cytosol | 6.4.1.2 | WP_101621445.1 and WP_101621445.1 | -
peptide-methionine:thioredoxin-disulfide S-oxidoreductase | Peptide-L-methionine + H2O + trdox <-> Peptide-L-methionine (R)-S-oxide + trdrd | cytosol | 1.8.4.12 | WP_101621851.1 | -
hydrogen peroxide reductase (thioredoxin) | H2O2 + trdrd -> 2 H2O + trdox | cytosol | 1.11.1.- | WP_101621929.1 or WP_101622981.1 | -